Organism: Escherichia coli (strain ATCC 8739 / DSM 1576 / Crooks)
Category: Metabolite Pathway / Metabolic

## Description
Phospholipids are membrane components in E. coli. The major phospholipids of E. coli are phosphatidylethanolamine, phosphatidylglycerol, and cardiolipin. All phospholipids contain sn-glycerol-3-phosphate esterified with fatty acids at the sn-1 and sn-2 positions. The reaction starts from a glycerone phosphate (dihydroxyacetone phosphate) produced in glycolysis. The glycerone phosphate is transformed into an sn-glycerol 3-phosphate (glycerol 3 phosphate) by NADPH-driven glycerol-3-phosphate dehydrogenase. sn-Glycerol 3-phosphate is transformed to a 1-acyl-sn-glycerol 3-phosphate (lysophosphatidic acid). This can be achieved by an sn-glycerol-3-phosphate acyltransferase that interacts either with a long-chain acyl-CoA or with an acyl-[acp]. The 1-acyl-sn-glycerol 3-phosphate is transformed into a 1,2-diacyl-sn-glycerol 3-phosphate (phosphatidic acid) through a 1-acylglycerol-3-phosphate O-acyltransferase. This compound is then converted into a CPD-diacylglycerol through a CTP phosphatidate cytididyltransferase. CPD-diacylglycerol can be transformed either into an L-1-phosphatidylserine or an L-1-phosphatidylglycerol-phosphate through a phosphatidylserine synthase or a phosphatidylglycerophosphate synthase, respectively. The L-1-phosphatidylserine transforms into L-1-phosphatidylethanolamine through a phosphatidylserine decarboxylase. On the other hand, L-1-phosphatidylglycerol-phosphate gets transformed into an L-1-phosphatidyl-glycerol through a phosphatidylglycerophosphatase. These 2 products combine to produce a cardiolipin and an ethanolamine. The L-1 phosphatidyl-glycerol can also interact with cardiolipin synthase resulting in a glycerol and a cardiolipin.

## References
PMID 8041620, PMID 9278503, PMID 16738553, PMID 10074094, PMID 6251087, PMID 6997313, PMID 1557036, PMID 2995358, PMID 2002065, PMID 9205837, PMID 3042771, PMID 7610040, PMID 3003065, PMID 8195097, PMID 9097040, PMID 2846511, PMID 8940025

Pathway: Cardiolipin Biosynthesis CL(19:0cycw8/14:0(3-OH)/19:0cycw8/14:0(3-OH)) (SMP0668710)